bin1 (pavan-kumar-s/community_modelling): N-acetylneuraminate and N-acetylmannosamine degradation I
Organism: an organism or community that the file does not name
7 reactions and 3 genes.

1. N-Acetylneuraminate pyruvate-lyase (N-acetyl-D-mannosamine-forming) (rxn01322_c0), EC 4.1.3.3
   Neu5Ac <-> Pyruvate + N-Acetyl-D-mannosamine  (cytosol)
   Genes: NODE_2_451523_450717
   KEGG R01811; MetaNetX MNXR95296

2. N-Acetylneuraminate pyruvate-lyase (N-acetyl-D-mannosamine-forming) (rxn15266_c0), EC 4.1.3.3
   5-acetamido-3,5-dideoxy-D-glycero-alpha-D-galacto-non-2-ulopyranosonate <-> Pyruvate + N-Acetyl-D-mannosamine  (cytosol)
   Genes: NODE_2_451523_450717

3. N-Acetylneuraminate pyruvate-lyase (N-acetyl-D-mannosamine-forming) (rxn15267_c0), EC 4.1.3.3
   5-acetamido-3,5-dideoxy-D-glycero-beta-D-galacto-non-2-ulopyranosonate <-> Pyruvate + N-Acetyl-D-mannosamine  (cytosol)
   Genes: NODE_2_451523_450717

4. ATP:N-acyl-D-mannosamine 6-phosphotransferase (rxn01951_c0), EC 2.7.1.60
   ATP + N-Acetyl-D-mannosamine -> H+ + ADP + N-Acetylmannosamine 6-phosphate  (cytosol)
   Genes: NODE_2_448282_447455
   KEGG R02705; MetaNetX MNXR95805

5. N-Acetyl-D-glucosamine 6-phosphate 2-epimerase (rxn01506_c0), EC 5.1.3.9
   N-Acetyl-D-glucosamine 6-phosphate <-> N-Acetylmannosamine 6-phosphate  (cytosol)
   Genes: NODE_2_448968_448285
   KEGG R02087; MetaNetX MNXR95804

6. ATP:N-acyl-D-mannosamine 6-phosphotransferase (rxn06206_c0), EC 2.7.1.60
   ATP + N-Acyl-D-mannosamine <-> ADP + N-Acyl-D-mannosamine 6-phosphate  (cytosol)
   Genes: NODE_2_448282_447455
   KEGG R02650; MetaNetX MNXR107642

7. N-Acyl-D-glucosamine 6-phosphate 2-epimerase (rxn06240_c0), EC 5.1.3.9
   N-Acyl-D-mannosamine 6-phosphate <-> N-Acyl-D-glucosamine 6-phosphate  (cytosol)
   Genes: NODE_2_448968_448285
   KEGG R02770; MetaNetX MNXR107716